Phycisphaera-mikurensis (paromita98/RECONSTRUCTION-OF-GENOME-SCALE-METABOLIC-MODEL): chitin degradation to ethanol
Organism: Phycisphaera mikurensis
5 reactions and 2 genes.

1. (S)-malate:NAD+ oxidoreductase (decarboxylating) (rxn00159_c0), EC 1.1.1.38
   NAD + L-Malate => CO2 + Pyruvate + NADH  (cytosol)

2. oxaloacetate carboxy-lyase (pyruvate-forming) (rxn00162_c0), EC 4.1.1.112, 4.1.1.3, 7.2.4.2
   H+ + Oxaloacetate => CO2 + Pyruvate  (cytosol)
   Genes: NC_017080_1_1843150_1844703

3. Acetate:CoA ligase (AMP-forming) (rxn00175_c0), EC 6.2.1.1
   ATP + CoA + Acetate => H+ + AMP + PPi + Acetyl-CoA  (cytosol)
   Genes: NC_017080_1_2663486_2665486

4. ATP:acetate adenylyltransferase (rxn00226_c0), EC 6.2.1.1
   ATP + Acetate => PPi + Acetyl adenylate  (cytosol)
   Genes: NC_017080_1_2663486_2665486

5. acetyl adenylate:CoA acetyltransferase (rxn00176_c0), EC 6.2.1.1
   CoA + Acetyl adenylate => H+ + AMP + Acetyl-CoA  (cytosol)
   Genes: NC_017080_1_2663486_2665486

Genes: NC_017080_1_1843150_1844703, NC_017080_1_2663486_2665486